# De Novo Triacylglycerol Biosynthesis TG(18:1(11Z)/18:2(9Z,12Z)/22:6(4Z,7Z,10Z,13Z,16Z,19Z)) (SMP0066160, PW067170)

Organism: Mus musculus
Category: Metabolite Pathway / Metabolic
Propagated by homology from SMP0021938

## Reactions and transport
1. NADH + Dihydroxyacetone phosphate + Hydrogen Ion => NAD + Glycerol 3-phosphate; catalyst: Glycerol-3-phosphate dehydrogenase [NAD(+)], cytoplasmic (Gpd1)
2. Glycerol 3-phosphate + cis-Vaccenoyl-CoA => Coenzyme A + LPA(18:1(11Z)/0:0); catalyst: Glycerol-3-phosphate acyltransferase 1, mitochondrial (Gpam)
3. Transport: LPA(18:1(11Z)/0:0) [Mitochondrial Outer Membrane] => LPA(18:1(11Z)/0:0) [Endoplasmic Reticulum Membrane]
4. Linoleoyl-CoA + LPA(18:1(11Z)/0:0) => Coenzyme A + PA(18:1(11Z)/18:2(9Z,12Z)); catalyst: 1-acyl-sn-glycerol-3-phosphate acyltransferase beta (Agpat2)
5. Water + PA(18:1(11Z)/18:2(9Z,12Z)) => DG(18:1(11Z)/18:2(9Z,12Z)/0:0) + Phosphate; catalyst: Phosphatidate phosphatase LPIN1 (Lpin1)
6. Docosahexaenoyl-CoA + DG(18:1(11Z)/18:2(9Z,12Z)/0:0) => Coenzyme A + TG(18:1(11Z)/18:2(9Z,12Z)/22:6(4Z,7Z,10Z,13Z,16Z,19Z)); catalyst: Diacylglycerol O-acyltransferase 1 (Dgat1)

## Linked pathways
Glycolysis via Dihydroxyacetone phosphate

## Proteins
Diacylglycerol O-acyltransferase 1 (Dgat1, Q9Z2A7); Glycerol-3-phosphate acyltransferase 1, mitochondrial (Gpam, Q61586); Phosphatidate phosphatase LPIN1 (Lpin1, Q91ZP3); 1-acyl-sn-glycerol-3-phosphate acyltransferase beta (Agpat2, Q8K3K7); Glycerol-3-phosphate dehydrogenase [NAD(+)], cytoplasmic (Gpd1, P13707)

## Metabolites
Coenzyme A; DG(18:1(11Z)/18:2(9Z,12Z)/0:0); Dihydroxyacetone phosphate; Docosahexaenoyl-CoA; Glycerol 3-phosphate; Hydrogen Ion; LPA(18:1(11Z)/0:0); Linoleoyl-CoA; NAD; NADH; PA(18:1(11Z)/18:2(9Z,12Z)); Phosphate; TG(18:1(11Z)/18:2(9Z,12Z)/22:6(4Z,7Z,10Z,13Z,16Z,19Z)); Water; cis-Vaccenoyl-CoA

## Description
A triglyceride (TG, triacylglycerol, TAG, or triacylglyceride) is an ester derived from glycerol and three fatty acids. Triglycerides are the main constituents of body fat in humans and other animals, as well as vegetable fat. They are also present in the blood to enable the bidirectional transference of adipose fat and blood glucose from the liver, and are a major component of human skin oils (Wikipedia). De novo biosynthesis of triglycerides is also known as the phosphatidic acid pathway, and it is mainly associated with the liver and adipose tissue. All membrane-localized enzymes are coloured dark green in the image. First, dihydroxyacetone phosphate (or glycerone phosphate) from glycolysis is used by the cytosolic enzyme glycerol-3-phosphate dehydrogenase [NAD(+)] to synthesize sn-glycerol 3-phosphate. Second, the mitochondrial outer membrane enzyme glycerol-3-phosphate acyltransferase esterifies an acyl-group to the sn-1 position of sn-glycerol 3-phosphate to form 1-acyl-sn-glycerol 3-phosphate (lysophosphatidic acid or LPA). The next three steps are localized to the endoplasmic reticulum membrane. The enzyme 1-acyl-sn-glycerol-3-phosphate acyltransferase converts LPA into phosphatidic acid (1,2-diacyl-sn-glycerol 3-phosphate) by esterifying an acyl-group to the sn-2 position of the glycerol backbone. Next, magnesium-dependent phosphatidate phosphatase catalyzes the conversion of phosphatidic acid into diacylglycerol. Last, the enzyme diacylglycerol O-acyltransferase synthesizes triacylglycerol from diacylglycerol and a fatty acyl-CoA.

## References
PMID 8944226, PMID 3027100, PMID 3755721, PMID 3015943, PMID 11792863, PMID 11138012, PMID 16141072